Murein Biosynthesis in an organism or community that the file does not name
Subsystem of SRR9221964.asm1 (Gibbons-Lab/2021_microbiome_course_data), a genome-scale metabolic model of an organism or community that the file does not name. It holds 11 reactions and 10 genes.
The model file names no subsystems; reactions are grouped by the subsystem or pathway that their identifiers have in BiGG, VMH, KEGG or MetaCyc, so a group may be only a fragment of its pathway.

- H2O + Two linked disacharide pentapeptide and tripeptide murein units (uncrosslinked, middle of chain) => D-Alanine + Two linked disacharide tetrapeptide and tripeptide murein units (uncrosslinked, middle of chain) in the periplasm. Murein D,D-carboxypeptidase (murein5p3p) (periplasm) (EC 3.4.16.4), encoded by k141_1148_162 or k141_322_3. MetaNetX MNXR143209.
- 2 Undecaprenyl-diphospho-N-acetylmuramoyl-(N-acetylglucosamine)-L-ala-D-glu-meso-2,6-diaminopimeloyl-D-ala-D-ala [cytosol] => 2 H+ [cytosol] + Two linked disacharide pentapeptide murein units (uncrosslinked, middle of chain) [periplasm] + 2 Undecaprenyl diphosphate [cytosol]. Murein polymerizing transglycosylase, encoded by k141_1272_35 or k141_555_10 or k141_602_3 or k141_698_88 or k141_847_2 or (k141_1272_35 and k141_847_2) or (k141_602_3 and k141_847_2) or (k141_698_88 and k141_847_2). MetaNetX MNXR143249.
- Two linked disacharide pentapeptide murein units (uncrosslinked, middle of chain) => D-Alanine + Two disacharide linked murein units, pentapeptide crosslinked tetrapeptide (A2pm->D-ala) (middle of chain) in the periplasm. Murein crosslinking transpeptidase 1A:(A2pm->D-ala) (periplasm), encoded by k141_1326_24 or k141_1610_1 or k141_555_10 or k141_555_11 or k141_602_3 or k141_698_88 or (k141_1610_1 and k141_602_3) or (k141_1610_1 and k141_698_88). MetaNetX MNXR101426.
- H2O + Two disacharide linked murein units, pentapeptide crosslinked tetrapeptide (A2pm->D-ala) (middle of chain) => D-Alanine + Two disacharide linked murein units, tetrapeptide corsslinked tetrapeptide (A2pm->D-ala) (middle of chain) in the periplasm. Murein D,D-carboxypeptidase (murein5px4p) (periplasm) (EC 3.4.16.4), encoded by k141_1148_162 or k141_322_3. MetaNetX MNXR143206.
- Two linked disacharide pentapeptide murein units (uncrosslinked, middle of chain) => D-Alanyl-D-alanine + Two disacharide linked murein units, pentapeptide corsslinked tripeptide (A2pm->A2pm) (middle of chain) in the periplasm. Murein crosslinking transpeptidase 1B:(A2pm->A2pm) (periplasm), encoded by k141_1326_24 or k141_555_10 or k141_602_3 or k141_698_88. MetaNetX MNXR143204.
- H2O + Two disacharide linked murein units, pentapeptide corsslinked tripeptide (A2pm->A2pm) (middle of chain) => D-Alanyl-D-alanine + Two disacharide linked murein units, tripeptide crosslinked tripeptide (A2pm->A2pm) (middle of chain) in the periplasm. Murein L,D-carboxypeptidase (murein5px3p) (periplasm) (EC 3.4.17.13), no gene assigned. MetaNetX MNXR143241.
- H2O + Two linked disacharide pentapeptide murein units (uncrosslinked, middle of chain) => D-Alanine + Two linked disacharide pentapeptide and tetrapeptide murein units (uncrosslinked, middle of chain) in the periplasm. Murein D,D-carboxypeptidase (murein5p5p) (periplasm) (EC 3.4.16.4), encoded by k141_1148_162 or k141_322_3. MetaNetX MNXR101431.
- H2O + Two linked disacharide pentapeptide and tetrapeptide murein units (uncrosslinked, middle of chain) => D-Alanine + Two linked disacharide tetrapeptide murein units (uncrosslinked, middle of chain) in the periplasm. Murein D,D-carboxypeptidase (murein5p4p) (periplasm) (EC 3.4.16.4), encoded by k141_1148_162 or k141_322_3. MetaNetX MNXR143208.
- Two linked disacharide pentapeptide murein units (uncrosslinked, middle of chain) [periplasm] + Undecaprenyl-diphospho-N-acetylmuramoyl-(N-acetylglucosamine)-L-ala-D-glu-meso-2,6-diaminopimeloyl-D-ala-D-ala [cytosol] => H+ [cytosol] + Three linked disacharide pentapeptide murein units (uncrosslinked, middle of chain) [periplasm] + Undecaprenyl diphosphate [cytosol]. Murein polymerizing transglycosylase 2 (three linked units), encoded by k141_602_3 or k141_698_88 or k141_847_2 or (k141_1272_35 and k141_847_2) or (k141_602_3 and k141_847_2) or (k141_698_88 and k141_847_2). MetaNetX MNXR143250.
- Three linked disacharide pentapeptide murein units (uncrosslinked, middle of chain) => 2 D-Alanine + Three disacharide linked murein units (pentapeptide crosslinked tetrapeptide (A2pm->D-ala) tetrapeptide corsslinked tetrapeptide (A2pm->D-ala)) (middle of chain) in the periplasm. Murein crosslinking transpeptidase 1A:(A2pm->D-ala) (periplasm), encoded by k141_1326_24 or k141_1610_1 or k141_555_10 or k141_555_11 or k141_602_3 or k141_698_88 or (k141_1610_1 and k141_602_3) or (k141_1610_1 and k141_698_88). MetaNetX MNXR143205.
- H2O + Three disacharide linked murein units (pentapeptide crosslinked tetrapeptide (A2pm->D-ala) tetrapeptide corsslinked tetrapeptide (A2pm->D-ala)) (middle of chain) => D-Alanine + Three disacharide linked murein units (tetrapeptide crosslinked tetrapeptide (A2pm->D-ala) & tetrapeptide corsslinked tetrapeptide (A2pm->D-ala)) (middle of chain) in the periplasm. Murein D,D-carboxypeptidase (murein5px4px4p) (periplasm) (EC 3.4.16.4), encoded by k141_1148_162 or k141_322_3. MetaNetX MNXR143207.